Transport, Outer Membrane in Escherichia coli str. K-12 substr. MG1655
Subsystem of fumarateanerobicNO3 (SBRG/MetPath), a genome-scale metabolic model of Escherichia coli str. K-12 substr. MG1655. It holds 46 reactions and 24 genes.

reaction | equation | compartment | EC | gene rule | PMID
1,4-alpha-D-glucan transport via diffusion (extracellular to periplasm) irreversible | 1,4-alpha-D-glucan [extracellular space] → 1,4-alpha-D-glucan [periplasm] | several | 2.4.1.161 | lamB [b4036] | -
N-acetylneuraminate transport via diffusion (extracellular to periplasm) | N-Acetylneuraminate [extracellular space] ⇌ N-Acetylneuraminate [periplasm] | several | - | nanC [b4311] or ompF [b0929] or ompC [b2215] | -
Adenosine transport via diffusion (extracellular to periplasm) | Adenosine [extracellular space] ⇌ Adenosine [periplasm] | several | - | tsx [b0411] | -
Adenosylcobalimin transport via ton system (extermal) | Adenosylcobalamin [extracellular space] + H+ [periplasm] → H+ [cytosol] + Adenosylcobalamin [periplasm] | several | - | btuB [b3966] and (tonB [b1252] and exbD [b3005] and exbB [b3006]) | -
Aerobactin secretion (to extracellular) | Aerobactin minus Fe3 [periplasm] + H+ [periplasm] → H+ [cytosol] + Aerobactin minus Fe3 [extracellular space] | several | - | - | -
Aerobactin transport via ton system (extracellular) | Aerobactin [extracellular space] + H+ [periplasm] → H+ [cytosol] + Aerobactin [periplasm] | several | - | - | -
Cobinamide transport via ton system (extermal) | Cobinamide [extracellular space] + H+ [periplasm] → H+ [cytosol] + Cobinamide [periplasm] | several | - | btuB [b3966] and (tonB [b1252] and exbD [b3005] and exbB [b3006]) | -
Cob(1)alamin transport via ton system (extermal) | Cob(I)alamin [extracellular space] + H+ [periplasm] → H+ [cytosol] + Cob(I)alamin [periplasm] | several | - | btuB [b3966] and (tonB [b1252] and exbD [b3005] and exbB [b3006]) | -
Chloramphenicol transport via TolC system | Chloramphenicol [periplasm] + H+ [periplasm] → H+ [cytosol] + Chloramphenicol [extracellular space] | several | - | (acrA [b0463] and acrB [b0462] and tolC [b3035]) or (acrA [b0463] and acrD [b2470] and tolC [b3035]) | -
Coprogen transport via ton system (extracellular) | Coprogen [extracellular space] + H+ [periplasm] → H+ [cytosol] + Coprogen [periplasm] | several | - | fhuE [b1102] and (tonB [b1252] and exbD [b3005] and exbB [b3006]) | -
Copper transport out via proton antiport | Cu+ [cytosol] + H+ [extracellular space] → H+ [cytosol] + Cu+ [extracellular space] | several | - | cusC [b0572] and cusF [b0573] and cusB [b0574] and cusA [b0575] | -
Deoxyadenosine transport via diffusion (extracellular to periplasm) | Deoxyadenosine [extracellular space] ⇌ Deoxyadenosine [periplasm] | several | - | tsx [b0411] | -
Deoxycytidine transport via diffusion (extracellular to periplasm) | Deoxycytidine [extracellular space] ⇌ Deoxycytidine [periplasm] | several | - | tsx [b0411] | -
Fatty acid (dodecanoate) transport via facilitated irreversible diffusion (extracellular to periplasm) | Dodecanoate (n-C12:0) [extracellular space] → Dodecanoate (n-C12:0) [periplasm] | several | - | fadL [b2344] | -
Doxorubicin transport via TolC system | Doxorubicin [periplasm] + H+ [periplasm] → H+ [cytosol] + Doxorubicin [extracellular space] | several | - | (acrA [b0463] and acrB [b0462] and tolC [b3035]) or (acrA [b0463] and acrD [b2470] and tolC [b3035]) | -
Deoxyuridine transport via diffusion (extracellular to periplasm) | Deoxyuridine [extracellular space] ⇌ Deoxyuridine [periplasm] | several | - | tsx [b0411] | -
Ferric-dicitrate transport via ton system (extracellular) | Fe(III)dicitrate [extracellular space] + H+ [periplasm] → H+ [cytosol] + Fe(III)dicitrate [periplasm] | several | - | fecA [b4291] and (tonB [b1252] and exbD [b3005] and exbB [b3006]) | -
Ferric 2,3-dihydroxybenzoylserine transport via ton system (extracellular) | Ferric 2,3-dihydroxybenzoylserine [extracellular space] + H+ [periplasm] → H+ [cytosol] + Ferric 2,3-dihydroxybenzoylserine [periplasm] | several | - | (fiu [b0805] and (tonB [b1252] and exbD [b3005] and exbB [b3006])) or (cirA [b2155] and (tonB [b1252] and exbD [b3005] and exbB [b3006])) | -
Fe(III)hydroxamine transport via ton system (extracellular) | Fe(III)hydroxamate [extracellular space] + H+ [periplasm] → H+ [cytosol] + Fe(III)hydroxamate [periplasm] | several | - | fhuA [b0150] and (tonB [b1252] and exbD [b3005] and exbB [b3006]) | -
Ferrichrome transport via ton system (extracellular) | Ferrichrome [extracellular space] + H+ [periplasm] → H+ [cytosol] + Ferrichrome [periplasm] | several | - | fhuA [b0150] and (tonB [b1252] and exbD [b3005] and exbB [b3006]) | -
Fe-enterobactin transport via ton system (extracellular) | Fe-enterobactin [extracellular space] + H+ [periplasm] → H+ [cytosol] + Fe-enterobactin [periplasm] | several | - | fepA [b0584] and (tonB [b1252] and exbD [b3005] and exbB [b3006]) | -
Ferroxamine transport via ton system (extracellular) | Ferroxamine [extracellular space] + H+ [periplasm] → H+ [cytosol] + Ferroxamine [periplasm] | several | - | fhuA [b0150] and (tonB [b1252] and exbD [b3005] and exbB [b3006]) | -
Fusidic acid transport via TolC system | Fusidic acid [periplasm] + H+ [periplasm] → H+ [cytosol] + Fusidic acid [extracellular space] | several | - | (acrA [b0463] and acrB [b0462] and tolC [b3035]) or (acrA [b0463] and acrD [b2470] and tolC [b3035]) | -
Glucose transport via diffusion (extracellular to periplasm) | D-Glucose [extracellular space] → D-Glucose [periplasm] | several | - | lamB [b4036] | -
Guanine transport via diffusion (extracellular to periplasm) | Guanine [extracellular space] ⇌ Guanine [periplasm] | several | - | tsx [b0411] | -
Hexadecanoate transport via facilitated irreversible diffusion (extracellular to periplasm) | Hexadecanoate (n-C16:0) [extracellular space] → Hexadecanoate (n-C16:0) [periplasm] | several | - | fadL [b2344] | -
Hexadecenoate transport via facilitated irreversible diffusion (extracellular to periplasm) | Hexadecenoate (n-C16:1) [extracellular space] → Hexadecenoate (n-C16:1) [periplasm] | several | - | fadL [b2344] | -
Inosine transport via diffusion (extracellular to periplasm) | Inosine [extracellular space] ⇌ Inosine [periplasm] | several | - | tsx [b0411] | -
Maltohexaose transport via diffusion (extracellular to periplasm) irreversible | Maltohexaose [extracellular space] → Maltohexaose [periplasm] | several | - | lamB [b4036] | -
MaltopentaoseMaltotriose transport via diffusion (extracellular to periplasm) irreversible | Maltopentaose [extracellular space] → Maltopentaose [periplasm] | several | - | lamB [b4036] | -
Maltotriose transport via diffusion (extracellular to periplasm) irreversible | Maltotriose [extracellular space] → Maltotriose [periplasm] | several | - | lamB [b4036] | -
MaltotetraoseMaltotriose transport via diffusion (extracellular to periplasm) irreversible | Maltotetraose [extracellular space] → Maltotetraose [periplasm] | several | - | lamB [b4036] | -
MaltoseMaltotriose transport via diffusion (extracellular to periplasm) irreversible | Maltose [extracellular space] → Maltose [periplasm] | several | - | lamB [b4036] | -
Minocycline transport via TolC system | H+ [periplasm] + Minocycline [periplasm] → H+ [cytosol] + Minocycline [extracellular space] | several | - | (acrA [b0463] and acrB [b0462] and tolC [b3035]) or (acrA [b0463] and acrD [b2470] and tolC [b3035]) | -
Myo-inositol phosphate transport via diffusion (extracellular to periplasm) | Myo-Inositol hexakisphosphate [extracellular space] → Myo-Inositol hexakisphosphate [periplasm] | several | - | - | -
Octadecanoate transport via facilitated irreversible diffusion (extracellular to periplasm) | Octadecanoate (n-C18:0) [extracellular space] → Octadecanoate (n-C18:0) [periplasm] | several | - | fadL [b2344] | -
Octadecenoate (n-C18:1) transport via facilitated irreversible diffusion (extracellular to periplasm) | Octadecenoate (n-C18:1) [extracellular space] → Octadecenoate (n-C18:1) [periplasm] | several | - | fadL [b2344] | -
Protoheme transport irreversible out via diffusion (periplasm to extracellular) | Protoheme [periplasm] → Protoheme [extracellular space] | several | - | - | -
Tetradecanoate transport via facilitated irreversible diffusion (extracellular to periplasm) | Tetradecanoate (n-C14:0) [extracellular space] → Tetradecanoate (n-C14:0) [periplasm] | several | - | fadL [b2344] | -
Tetradecenoate transport via facilitated irreversible diffusion (extracellular to periplasm) | Tetradecenoate (n-C14:1) [extracellular space] → Tetradecenoate (n-C14:1) [periplasm] | several | - | fadL [b2344] | -
Tetracycline transport via TolC system | H+ [periplasm] + Tetracycline [periplasm] → H+ [cytosol] + Tetracycline [extracellular space] | several | - | (acrA [b0463] and acrB [b0462] and tolC [b3035]) or (acrA [b0463] and acrD [b2470] and tolC [b3035]) | -
Uridine transport via diffusion (extracellular to periplasm) | Uridine [extracellular space] ⇌ Uridine [periplasm] | several | - | tsx [b0411] | -
Novobiocin transport via diffusion (extracellular to periplasm) | Novobiocin [extracellular space] ⇌ Novobiocin [periplasm] | several | - | none (spontaneous) | -
Novobiocin transport via TolC system | H+ [periplasm] + Novobiocin [periplasm] → H+ [cytosol] + Novobiocin [extracellular space] | several | - | (acrA [b0463] and acrB [b0462] and tolC [b3035]) or (acrA [b0463] and acrD [b2470] and tolC [b3035]) | -
Rifampin transport via diffusion (extracellular to periplasm) | Rifampin [extracellular space] ⇌ Rifampin [periplasm] | several | - | none (spontaneous) | -
Rifampin transport via TolC system | H+ [periplasm] + Rifampin [periplasm] → H+ [cytosol] + Rifampin [extracellular space] | several | - | (acrA [b0463] and acrB [b0462] and tolC [b3035]) or (acrA [b0463] and acrD [b2470] and tolC [b3035]) | -

Genes: lamB, nanC, ompF, ompC, tsx, btuB, tonB, exbD, exbB, acrA, acrB, tolC, acrD, fhuE, cusC, cusF, cusB, cusA, fadL, fecA, fiu, cirA, fhuA, fepA